One subsystem of AGORA2 Staphylococcus aureus M0415, a genome-scale metabolic model of Staphylococcus aureus M0415, version 2.01: 10 reactions and 8 genes.

1. NAD Kinase, EC 2.7.1.23
   ATP + Nicotinamide adenine dinucleotide -> ADP + proton + Nicotinamide adenine dinucleotide phosphate  (cytosol)
   Genes: B963_RS12025

2. NAD kinase (dTTP), EC 2.7.1.23
   dTTP + Nicotinamide adenine dinucleotide -> dTDP + proton + Nicotinamide adenine dinucleotide phosphate  (cytosol)
   Genes: B963_RS12025

3. Purine-Nucleoside Phosphorylase, EC 2.4.2.-, 2.4.2.1
   hydrogenphosphate + N-Ribosylnicotinamide <-> proton + Nicotinamide + alpha-D-Ribose 1-phosphate  (cytosol)
   Genes: B963_RS07920 or B963_RS04515

4. nicotinamidase, EC 3.5.1.19
   Water + Nicotinamide -> Nicotinate + Ammonium  (cytosol)
   Genes: B963_RS17105

5. NAPRTase, EC 2.4.2.11
   proton + Nicotinate + 5-Phospho-alpha-D-ribose 1-diphosphate -> Nicotinate D-ribonucleotide + Diphosphate  (cytosol)
   Genes: B963_RS17080

6. Nicotinate-Nucleotide Adenylyltransferase, EC 2.7.7.1, 2.7.7.18
   ATP + proton + Nicotinate D-ribonucleotide -> Deamino-NAD+ + Diphosphate  (cytosol)
   Genes: 1224930.3.2256_4.peg

7. NAD synthase (nh3), EC 6.3.1.5, 6.3.5.1
   ATP + Deamino-NAD+ + Ammonium -> AMP + proton + Nicotinamide adenine dinucleotide + Diphosphate  (cytosol)
   Genes: 1224930.3.2564.peg

8. Nicotinate-nucleotide dimethylbenzimidazole phosphoribosyltransferase, EC 2.4.2.21
   5,6-Dimethylbenzimidazole + Nicotinate D-ribonucleotide -> N1-(5-Phospho-alpha-D-ribosyl)-5,6-dimethylbenzimidazole + proton + Nicotinate  (cytosol)

9. nucleotide phosphatase, EC 2.4.2.1
   proton + Nicotinate + alpha-D-Ribose 1-phosphate <-> Nicotinate D-ribonucleoside + hydrogenphosphate  (cytosol)
   Genes: B963_RS04515 or B963_RS07920

10. Nicotinate D-Ribonucleotide Phosphohydrolase, EC 3.1.3.-, 3.1.3.5
   Water + Nicotinate D-ribonucleotide -> Nicotinate D-ribonucleoside + hydrogenphosphate  (cytosol)
   Genes: B963_RS07445

Genes: B963_RS12025, 1224930.3.2564.peg, B963_RS17080, B963_RS17105, 1224930.3.2256_4.peg, B963_RS04515, B963_RS07920, B963_RS07445

Subsystem: NAD metabolism